Cardiolipin Biosynthesis CL(14:0/18:2(9Z,12Z)/18:3(6Z,9Z,12Z)/20:3(8Z,11Z,14Z)) (SMP0083203, PW084221)

Organism: Caenorhabditis elegans
Category: Metabolite Pathway / Metabolic

Reactions and transport
1. NADH + Dihydroxyacetone phosphate + Hydrogen Ion => NAD + Glycerol 3-phosphate; enzyme: Glycerol-3-phosphate dehydrogenase [NAD(+)], cytoplasmic (gpdh-2)
2. Tetradecanoyl-CoA + Glycerol 3-phosphate => Coenzyme A + LPA(14:0/0:0); enzyme: Probable glycerol-3-phosphate acyltransferase, mitochondrial (acl-6)
3. Linoleoyl-CoA + LPA(14:0/0:0) => Coenzyme A + PA(14:0/18:2(9Z,12Z)); enzyme: Putative 1-acyl-sn-glycerol-3-phosphate acyltransferase acl-1 (acl-1)
4. Transport: PA(14:0/18:2(9Z,12Z)) [Mitochondrial Outer Membrane] => PA(14:0/18:2(9Z,12Z)) [Mitochondrial Inner Membrane]
5. Cytidine triphosphate + PA(14:0/18:2(9Z,12Z)) => CDP-DG(14:0/18:2(9Z,12Z)) + Pyrophosphate; enzyme: Phosphatidate cytidylyltransferase (cdgs-1); EC 2.7.7.41
6. CDP-DG(14:0/18:2(9Z,12Z)) + Glycerol 3-phosphate => PGP(14:0/18:2(9Z,12Z)) + Cytidine monophosphate; enzyme: CDP-diacylglycerol--glycerol-3-phosphate 3-phosphatidyltransferase (pgs-1); EC 2.7.8.5
7. PGP(14:0/18:2(9Z,12Z)) + Water => PG(14:0/18:2(9Z,12Z)) + Phosphate; enzyme: Uncharacterized protein (F13D11.3)
8. PG(14:0/18:2(9Z,12Z)) + CDP-DG(18:3(6Z,9Z,12Z)/20:3(8Z,11Z,14Z)) => Cytidine monophosphate + CL(14:0/18:2(9Z,12Z)/18:3(6Z,9Z,12Z)/20:3(8Z,11Z,14Z)); enzyme: Probable cardiolipin synthase (CMP-forming) (crls-1)

Linked pathways
Glycolysis via Dihydroxyacetone phosphate

Proteins
Probable glycerol-3-phosphate dehydrogenase 2 (gpdh-2, P34517); Probable cardiolipin synthase (CMP-forming) (crls-1, O01916); Uncharacterized protein (F13D11.3, Q19388); CDP-diacylglycerol--glycerol-3-phosphate 3-phosphatidyltransferase (pgs-1, Q9BL79); Phosphatidate cytidylyltransferase (cdgs-1, P53439); Putative 1-acyl-sn-glycerol-3-phosphate acyltransferase acl-1 (acl-1, Q93841); Probable glycerol-3-phosphate acyltransferase, mitochondrial (acl-6, Q22949)

Metabolites
CDP-DG(14:0/18:2(9Z,12Z)); CDP-DG(18:3(6Z,9Z,12Z)/20:3(8Z,11Z,14Z)); CL(14:0/18:2(9Z,12Z)/18:3(6Z,9Z,12Z)/20:3(8Z,11Z,14Z)); Coenzyme A; Cytidine monophosphate; Cytidine triphosphate; Dihydroxyacetone phosphate; Glycerol 3-phosphate; Hydrogen Ion; LPA(14:0/0:0); Linoleoyl-CoA; NAD; NADH; PA(14:0/18:2(9Z,12Z)); PG(14:0/18:2(9Z,12Z)); PGP(14:0/18:2(9Z,12Z)); Phosphate; Pyrophosphate; Tetradecanoyl-CoA; Water

Description
Cardiolipin (CL) is an important component of the inner mitochondrial membrane where it constitutes about 20% of the total lipid composition. It is essential for the optimal function of numerous enzymes that are involved in mitochondrial energy metabolism (Wikipedia). Cardiolipin biosynthesis occurs mainly in the mitochondria, but there also exists an alternative synthesis route for CDP-diacylglycerol that takes place in the endoplasmic reticulum. This second route may supplement this pathway. All membrane-localized enzymes are coloured dark green in the image. First, dihydroxyacetone phosphate (or glycerone phosphate) from glycolysis is used by the cytosolic enzyme glycerol-3-phosphate dehydrogenase [NAD(+)] to synthesize sn-glycerol 3-phosphate. Second, the mitochondrial outer membrane enzyme glycerol-3-phosphate acyltransferase esterifies an acyl-group to the sn-1 position of sn-glycerol 3-phosphate to form 1-acyl-sn-glycerol 3-phosphate (lysophosphatidic acid or LPA). Third, the enzyme 1-acyl-sn-glycerol-3-phosphate acyltransferase converts LPA into phosphatidic acid (PA or 1,2-diacyl-sn-glycerol 3-phosphate) by esterifying an acyl-group to the sn-2 position of the glycerol backbone. PA is then transferred to the inner mitochondrial membrane to continue cardiolipin synthesis. Fourth, magnesium-dependent phosphatidate cytidylyltransferase catalyzes the conversion of PA into CDP-diacylglycerol. Fifth, CDP-diacylglycerol--glycerol-3-phosphate 3-phosphatidyltransferase synthesizes phosphatidylglycerophosphate (PGP). Sixth, phosphatidylglycerophosphatase and protein-tyrosine phosphatase dephosphorylates PGP to form phosphatidylglycerol (PG). Last, cardiolipin synthase catalyzes the synthesis of cardiolipin by transferring a phosphatidyl group from a second CDP-diacylglycerol to PG.

References
PMID 22409430, PMID 28978773, PMID 26121959, PMID 7906398, PMID 9851916, PMID 24449268